One subsystem of Burkholderia_xenovorans_LB400_SEED_model (yw595/SEED), a genome-scale metabolic model of Paraburkholderia xenovorans LB400: 4 reactions and 4 genes.

1. D-glycero-D-manno-hepose 1-phosphate adenyltransferase, EC 2.7.-.-
   ATP + D-Glycero-D-manno-heptose1-phosphate <-> PPi + ADP-D-glycero-D-manno-heptose  (cytosol)
   Genes: (peg.4190) or (peg.4881)

2. ADP-D-glycero-D-manno-heptose 6-epimerase, EC 5.1.3.20
   ADP-D-glycero-D-manno-heptose <-> ADP-L-glycero-D-manno-heptose  (cytosol)
   Genes: peg.4880

3. sedoheptulose 7-phosphate isomerase, EC 5.-.-.-
   Sedoheptulose7-phosphate <-> D-Glycero-D-manno-heptose7-phosphate  (cytosol)
   Genes: peg.4772

4. D-glycero-D-manno-heptose 7-phosphate kinase, EC 2.7.-.-
   ATP + D-Glycero-D-manno-heptose7-phosphate <-> ADP + D-Glycero-D-manno-heptose1-7-bisphosphate  (cytosol)
   Genes: (peg.4190) or (peg.4881)

Genes: peg.4190, peg.4881, peg.4880, peg.4772

Subsystem: LOS core oligosaccharide biosynthesis